A KEGG organism pathway
Organism: Candidatus Arthromitus sp. SFB-mouse-Yit (Prokaryotes > Bacteria > Clostridia > Neoarthromitus)
Projected from a reference pathway through KEGG orthologs, so not all of it need apply to this organism.

## Interactions and regulation (reference wiring, genes placed by orthology)
* Orthophosphate is linked to MOUSESFB_0762 [phoR]/MOUSESFB_0470 [phoR] (relation type not given).
* MOUSESFB_0762 [phoR]/MOUSESFB_0470 [phoR] activates MOUSESFB_0763 [phoB1]/MOUSESFB_0251 [phoB1] by phosphorylation.
* Bacitracin is linked to the complex of MOUSESFB_1025 [braE] + MOUSESFB_1026 [braD] (relation type not given).
* The complex of cheA + mcp/MOUSESFB_0413 [mcp] + cheW activates cheY and cheB by phosphorylation.
* cheB inhibits mcp/MOUSESFB_0413 [mcp] by demethylation.
* cheR activates mcp/MOUSESFB_0413 [mcp] by methylation.
* MOUSESFB_1061 [arlS] activates MOUSESFB_1062 [arlR] by phosphorylation.
* MOUSESFB_0738 [yesM] activates MOUSESFB_0737 [yesN] by phosphorylation.
* MOUSESFB_1025 [braE] activates MOUSESFB_1027 [braS].
* MOUSESFB_1027 [braS] activates ompR by phosphorylation.
* ompR induces expression of MOUSESFB_1026 [braD] and MOUSESFB_1025 [braE].

## Genes
* MOUSESFB_0762: putative two-component sensor histidine kinase [K07636; EC 2.7.13.3]
* MOUSESFB_0470: putative sensory transduction histidine kinase [K07636; EC 2.7.13.3]
* MOUSESFB_0763: putative phosphate regulon DNA-binding response regulator [K07658]
* MOUSESFB_0251: DNA-binding response regulator [K07658]
* MOUSESFB_0761: phosphate binding protein [K02040]
* MOUSESFB_0829: putative serine protease [K04771; EC 3.4.21.107]
* MOUSESFB_0258: putative serine protease [K04771; EC 3.4.21.107]
* MOUSESFB_0899: flagellin domain-containing protein [K02406]
* fliB(S) (MOUSESFB_0546): flagellin protein FliB(S) [K02406]
* fliB(S) (MOUSESFB_0602): flagellin protein FliB(S) [K02406]
* fliA (MOUSESFB_1032): RNA polymerase sigma factor for flagellar operon [K02405]
* motA (MOUSESFB_1043): chemotaxis MotA protein [K02556]
* OmpR (MOUSESFB_1362): DNA-binding response regulator [K07775]
* MOUSESFB_0434: two-component response regulator [K07668]
* dnaA (MOUSESFB_0001): chromosomal replication initiator protein DnaA [K02313]
* MOUSESFB_1025: putative ABC transporter, permease protein [K19084]
* MOUSESFB_1026: ABC-type antimicrobial peptide transport system, ATPase component [K19083]
* MOUSESFB_1027: histidine kinase [K19081; EC 2.7.13.3]
* ompR (MOUSESFB_1028): two component transcriptional regulator, winged helix family [K19082]
* MOUSESFB_0042: putative peptidase M15D vanX D-ala-D-ala dipeptidase [K08641; EC 3.4.13.22]
* MOUSESFB_1061: integral membrane sensor signal transduction histidine kinase [K18940; EC 2.7.13.3]
* MOUSESFB_1062: DNA-binding response regulator [K18941]
* spo0A (MOUSESFB_0621): sporulation transcription factor Spo0A [K07699]
* csrA (MOUSESFB_0541): carbon storage regulator, CsrA [K03563]
* cheR (MOUSESFB_0530): CheR methyltransferase [K00575; EC 2.1.1.80]
* mcp (MOUSESFB_0963): putative methyl-accepting chemotaxis sensory transducer [K03406]
* MOUSESFB_0413: methyl-accepting chemotaxis sensory transducer [K03406]
* cheW (MOUSESFB_0527): chemotaxis protein CheW [K03408]
* cheW (MOUSESFB_0534): chemotaxis signal transduction protein CheW [K03408]
* cheA (MOUSESFB_0531): chemotaxis protein CheA [K03407; EC 2.7.13.3]
* cheY (MOUSESFB_0533): chemotaxis protein cheY [K03413]
* cheB (MOUSESFB_0529): response regulator receiver modulated CheB methylesterase [K03412; EC 3.1.1.61, 3.5.1.44]
* MOUSESFB_0738: sensor histidine kinase [K07718; EC 2.7.13.3]
* MOUSESFB_0737: DNA-binding response regulator, AraC family [K07720]
* MOUSESFB_0465: protein tyrosine phosphatase [K25307; EC 3.1.3.48]
* wecB (MOUSESFB_1186): UDP-N-acetylglucosamine 2-epimerase [K01791; EC 5.1.3.14]

This pathway is Two-component system - Candidatus Arthromitus sp. SFB-mouse-Yit.
KEGG pathway asm02020
Class: Environmental Information Processing > Signal transduction
